# Cardiolipin Biosynthesis CL(18:1(9Z)/18:0/20:4(5Z,8Z,11Z,14Z)/18:1(9Z)) (SMP0094438, PW095459)

Organism: Rattus norvegicus
Category: Metabolic

## Summary
Cardiolipin (CL) is an important component of the inner mitochondrial membrane where it constitutes about 20% of the total lipid composition. It is essential for the optimal function of numerous enzymes that are involved in mitochondrial energy metabolism (Wikipedia). Cardiolipin biosynthesis occurs mainly in the mitochondria, but there also exists an alternative synthesis route for CDP-diacylglycerol that takes place in the endoplasmic reticulum. This second route may supplement this pathway. All membrane-localized enzymes are coloured dark green in the image. First, dihydroxyacetone phosphate (or glycerone phosphate) from glycolysis is used by the cytosolic enzyme glycerol-3-phosphate dehydrogenase [NAD(+)] to synthesize sn-glycerol 3-phosphate. Second, the mitochondrial outer membrane enzyme glycerol-3-phosphate acyltransferase esterifies an acyl-group to the sn-1 position of sn-glycerol 3-phosphate to form 1-acyl-sn-glycerol 3-phosphate (lysophosphatidic acid or LPA). Third, the enzyme 1-acyl-sn-glycerol-3-phosphate acyltransferase converts LPA into phosphatidic acid (PA or 1,2-diacyl-sn-glycerol 3-phosphate) by esterifying an acyl-group to the sn-2 position of the glycerol backbone. PA is then transferred to the inner mitochondrial membrane to continue cardiolipin synthesis. Fourth, magnesium-dependent phosphatidate cytidylyltransferase catalyzes the conversion of PA into CDP-diacylglycerol. Fifth, CDP-diacylglycerol--glycerol-3-phosphate 3-phosphatidyltransferase synthesizes phosphatidylglycerophosphate (PGP). Sixth, phosphatidylglycerophosphatase and protein-tyrosine phosphatase dephosphorylates PGP to form phosphatidylglycerol (PG). Last, cardiolipin synthase catalyzes the synthesis of cardiolipin by transferring a phosphatidyl group from a second CDP-diacylglycerol to PG. It requires a divalent metal cation cofactor.

## Reactions
1. NADH + Dihydroxyacetone phosphate + Hydrogen Ion => NAD + Glycerol 3-phosphate; catalyst: Glycerol-3-phosphate dehydrogenase [NAD(+)], cytoplasmic (Gpd1l)
2. Oleoyl-CoA + Glycerol 3-phosphate => Coenzyme A + LPA(18:1(9Z)/0:0); catalyst: Glycerol-3-phosphate acyltransferase 2, mitochondrial (Gpat2)
3. LPA(18:1(9Z)/0:0) + Stearoyl-CoA => Coenzyme A + PA(18:1(9Z)/18:0); catalyst: 1-acylglycerol-3-phosphate O-acyltransferase 1
4. Transport: PA(18:1(9Z)/18:0) [Mitochondrial Outer Membrane] => PA(18:1(9Z)/18:0) [Mitochondrial Inner Membrane]
5. Cytidine triphosphate + PA(18:1(9Z)/18:0) => CDP-DG(18:1(9Z)/18:0) + Pyrophosphate; catalyst: Phosphatidate cytidylyltransferase (Cds2); EC 2.7.7.41
6. CDP-DG(18:1(9Z)/18:0) + Glycerol 3-phosphate => Cytidine monophosphate + PGP(18:1(9Z)/18:0); catalyst: CDP-diacylglycerol--glycerol-3-phosphate 3-phosphatidyltransferase (Pgs1); EC 2.7.8.5
7. Water + PGP(18:1(9Z)/18:0) => PG(18:1(9Z)/18:0) + Phosphate; catalyst: Phosphatidylglycerophosphatase and protein-tyrosine phosphatase 1 (Ptpmt1)
8. CDP-DG(20:4(5Z,8Z,11Z,14Z)/18:1(9Z)) + PG(18:1(9Z)/18:0) => Cytidine monophosphate + CL(18:1(9Z)/18:0/20:4(5Z,8Z,11Z,14Z)/18:1(9Z)); catalyst: Cardiolipin synthase (CMP-forming) (Crls1)

## Linked pathways
Glycolysis via Dihydroxyacetone phosphate

## Proteins
Phosphatidate cytidylyltransferase (Cds2, G3V8W2); Phosphatidylglycerophosphatase and protein-tyrosine phosphatase 1 (Ptpmt1, G3V7B6); CDP-diacylglycerol--glycerol-3-phosphate 3-phosphatidyltransferase (Pgs1, D4A5W8); Cardiolipin synthase (CMP-forming) (Crls1, Q5U2V5); Glycerol-3-phosphate dehydrogenase [NAD(+)] (Gpd1l, D3ZAP9); Glycerol-3-phosphate acyltransferase 2, mitochondrial (Gpat2, D3ZI76); 1-acylglycerol-3-phosphate O-acyltransferase 1

## Metabolites
CDP-DG(18:1(9Z)/18:0); CDP-DG(20:4(5Z,8Z,11Z,14Z)/18:1(9Z)); CL(18:1(9Z)/18:0/20:4(5Z,8Z,11Z,14Z)/18:1(9Z)); Coenzyme A; Cytidine monophosphate; Cytidine triphosphate; Dihydroxyacetone phosphate; Glycerol 3-phosphate; Hydrogen Ion; LPA(18:1(9Z)/0:0); NAD; NADH; Oleoyl-CoA; PA(18:1(9Z)/18:0); PG(18:1(9Z)/18:0); PGP(18:1(9Z)/18:0); Phosphate; Pyrophosphate; Stearoyl-CoA; Water